One subsystem of 4_gapfilling_aucome (AuReMe/MeneVal), a genome-scale metabolic model of an organism or community that the file does not name: 4 reactions and 5 genes.

1. 3-methyl-2-oxobutanoate hydroxymethyltransferase
   a 5,10-methylenetetrahydrofolate + H2O + 3-methyl-2-oxobutanoate ⇌ 2-dehydropantoate + a tetrahydrofolate  (cytosol)
   Genes: c0165

2. 2-dehydropantoate 2-reductase
   H+ + 2-dehydropantoate + NADPH → (R)-pantoate + NADP+  (cytosol)
   Genes: c0536

3. Pantoate--beta-alanine ligase
   β-alanine + ATP + (R)-pantoate → H+ + (R)-pantothenate + diphosphate + AMP  (cytosol)
   Genes: c0164

4. Pantothenate kinase
   (R)-pantothenate + ATP → H+ + (R)-4'-phosphopantothenate + ADP  (cytosol)
   Genes: (c3511) or (c4933)

Subsystem: phosphopantothenate biosynthesis I